Synthesis and degradation of ketone bodies in Brachyspira murdochii (strain ATCC 51284 / DSM 12563 / 56-150)
Subsystem of Path2Models BMID000000140436, a genome-scale metabolic model of Brachyspira murdochii (strain ATCC 51284 / DSM 12563 / 56-150). It holds 1 reaction and 2 genes.
The model assigns no subsystems; reactions are grouped by the KEGG pathway of their KEGG reaction, so a group may be only a fragment of its pathway. Arrows are two-way because the pipeline did not curate directions.

- CoA + acetoacetyl-CoA(4-) ⇌ 2 acetyl-CoA(4-) in the intracellular. Acetyl-CoA:acetyl-CoA C-acetyltransferase (EC 2.3.1.16, 2.3.1.9), encoded by Bmur_0225 or Bmur_1875.

Genes: Bmur_0225, Bmur_1875